Pathway: Metabolic pathways - Oculina patagonica (part 3 of 3)
KEGG pathway opg01100
Organism: Oculina patagonica
Projected from a reference pathway through KEGG orthologs, so not all of it need apply to this organism.
Only part of this genome's gene assignments is listed here.

Further reactions
  CMP <=> Cytidine. UTP + Cytidine <=> UDP + CMP (R00516). Catalysed by uridine kinase: LOC144631284, LOC144646339.
  CMP <=> Cytidine. GTP + Cytidine <=> GDP + CMP (R00517, EC 2.7.1.48). Catalysed by uridine kinase: LOC144631284, LOC144646339.
  CMP <=> Cytidine. dATP + Cytidine <=> dADP + CMP (R01548). Catalysed by uridine kinase: LOC144631284, LOC144646339.
  CMP <=> Cytidine. dGTP + Cytidine <=> dGDP + CMP (R02091). Catalysed by uridine kinase: LOC144631284, LOC144646339.
  CMP <=> Cytidine. dCTP + Cytidine <=> dCDP + CMP (R02371). Catalysed by uridine kinase: LOC144631284, LOC144646339.
  CMP <=> Cytidine. dUTP + Cytidine <=> dUDP + CMP (R02372). Catalysed by uridine kinase: LOC144631284, LOC144646339.
  dUDP <=> dUMP. ATP + dUMP <=> ADP + dUDP (R02098, EC 2.7.4.9). Catalysed by dTMP kinase: LOC144662683.
  (S)-2,3,4,5-Tetrahydropyridine-2-carboxylate <=> L-Pipecolate. L-Pipecolate + Oxygen <=> (S)-2,3,4,5-Tetrahydropyridine-2-carboxylate + Hydrogen peroxide (R02204, EC 1.5.3.7). Catalysed by sarcosine oxidase / L-pipecolate oxidase: LOC144647122, LOC144647123, LOC144647361.
  L-Serine <=> D-Serine (R00589, EC 5.1.1.18). Catalysed by serine racemase: LOC144646443 (144646443), LOC144646449 (144646449).
  L-Serine <=> L-Cysteine. L-Serine + Hydrogen sulfide <=> L-Cysteine + H2O (R00891, EC 4.2.1.22). Catalysed by cystathionine beta-synthase: LOC144662720.
  alpha-D-Ribose 1-phosphate <=> D-Ribose 5-phosphate (R01057, EC 5.4.2.2). Catalysed by phosphoglucomutase: LOC144637807.
  UMP <=> UTP. UTP + H2O <=> UMP + Diphosphate (R00662, EC 3.6.1.9). Catalysed by ectonucleotide pyrophosphatase/phosphodiesterase family member 1/3: LOC144639160.
  UMP <=> Uridine. UMP + H2O <=> Uridine + Orthophosphate (R00963, EC 3.1.3.5). Catalysed by 5'-nucleotidase: LOC144643516, LOC144649408.
  UMP <=> Uridine. UTP + Uridine <=> UDP + UMP (R00967). Catalysed by uridine kinase: LOC144631284, LOC144646339.
  UMP <=> Uridine. GTP + Uridine <=> GDP + UMP (R00968, EC 2.7.1.48). Catalysed by uridine kinase: LOC144631284, LOC144646339.
  UMP <=> Uridine. ITP + Uridine <=> IDP + UMP (R00970). Catalysed by uridine kinase: LOC144631284, LOC144646339.
  UMP <=> Uridine. dGTP + Uridine <=> dGDP + UMP (R01880). Catalysed by uridine kinase: LOC144631284, LOC144646339.
  UMP <=> Uridine. dTTP + Uridine <=> dTDP + UMP (R02097). Catalysed by uridine kinase: LOC144631284, LOC144646339.
  UMP <=> Uridine. dCTP + Uridine <=> dCDP + UMP (R02327). Catalysed by uridine kinase: LOC144631284, LOC144646339.
  UMP <=> Uridine. dUTP + Uridine <=> dUDP + UMP (R02332). Catalysed by uridine kinase: LOC144631284, LOC144646339.
  Riboflavin <=> FMN. FMN + H2O <=> Riboflavin + Orthophosphate (R00548, EC 3.1.3.2). Catalysed by tartrate-resistant acid phosphatase type 5: LOC144651782 (144651782).
  FAD <=> FMN. FAD + H2O <=> AMP + FMN (R00160, EC 3.6.1.9). Catalysed by ectonucleotide pyrophosphatase/phosphodiesterase family member 1/3: LOC144639160.
  1-Phosphatidyl-D-myo-inositol <=> Inositol 1-phosphate. 1-Phosphatidyl-D-myo-inositol + H2O <=> Inositol 1-phosphate + 1,2-Diacyl-sn-glycerol (R03332, EC 3.1.4.11). Catalysed by phosphatidylinositol phospholipase C, gamma-1: LOC144650051; phosphatidylinositol phospholipase C, beta: LOC144630559, LOC144630636.
  1-Phosphatidyl-D-myo-inositol <=> 1-Phosphatidyl-1D-myo-inositol 3-phosphate. ATP + 1-Phosphatidyl-D-myo-inositol <=> ADP + 1-Phosphatidyl-1D-myo-inositol 3-phosphate (R03362, EC 2.7.1.137). Catalysed by phosphatidylinositol 3-kinase: LOC144662686 (144662686).
  1-Phosphatidyl-D-myo-inositol <=> 1-Phosphatidyl-1D-myo-inositol 3-phosphate. 1-Phosphatidyl-1D-myo-inositol 3-phosphate + H2O <=> 1-Phosphatidyl-D-myo-inositol + Orthophosphate (R03363, EC 3.1.3.67). Catalysed by phosphatidylinositol-3,4,5-trisphosphate 3-phosphatase and dual-specificity protein phosphatase PTEN: LOC144650825 (144650825).
  1-Phosphatidyl-D-myo-inositol <=> 1-Phosphatidyl-1D-myo-inositol 4-phosphate. 1-Phosphatidyl-1D-myo-inositol 4-phosphate + H2O <=> 1-Phosphatidyl-D-myo-inositol + Orthophosphate (R11680, EC 3.1.3.-). Catalysed by phosphatidylinositol 4-phosphatase: LOC144649416 (144649416).
  1-Phosphatidyl-1D-myo-inositol 4-phosphate <=> 1-Phosphatidyl-D-myo-inositol 4,5-bisphosphate. 1-Phosphatidyl-D-myo-inositol 4,5-bisphosphate + H2O <=> 1-Phosphatidyl-1D-myo-inositol 4-phosphate + Orthophosphate (R04404, EC 3.1.3.36). Catalysed by inositol polyphosphate 5-phosphatase INPP5E: LOC144665157 (144665157); synaptojanin: LOC144651135 (144651135).
  (GlcN)1 (Ino(acyl)-P)1 (Man)4 (EtN)1 (P)1 <=> (GlcN)1 (Ino(acyl)-P)1 (Man)4 (EtN)2 (P)2. Phosphatidylethanolamine + G00140 <=> 1,2-Diacyl-sn-glycerol + G00141 (R05923, EC 2.7.-.-). Catalysed by GPI ethanolamine phosphate transferase 2/3 subunit F: LOC144635076.
  (GlcN)1 (Ino(acyl)-P)1 (Man)4 (EtN)2 (P)2 <=> (GlcN)1 (Ino(acyl)-P)1 (Man)4 (EtN)3 (P)3. Phosphatidylethanolamine + G00141 <=> 1,2-Diacyl-sn-glycerol + G00151 (R05924, EC 2.7.-.-). Catalysed by GPI ethanolamine phosphate transferase 2/3 subunit F: LOC144635076.
  L-Homocysteine <=> L-Methionine. S-Methyl-L-methionine + L-Homocysteine <=> 2 L-Methionine (R11063, EC 2.1.1.10). Catalysed by homocysteine S-methyltransferase: LOC144661974 (144661974).
  UDP-glucose <=> D-Glucose 1-phosphate. UDP-glucose + H2O <=> UMP + D-Glucose 1-phosphate (R00287, EC 3.6.1.9). Catalysed by ectonucleotide pyrophosphatase/phosphodiesterase family member 1/3: LOC144639160.
  D-Glucuronolactone <=> D-Glucarate. D-Glucuronolactone + NAD+ + 2 H2O <=> D-Glucarate + NADH + H+ (R02957, EC 1.2.1.3). Catalysed by aldehyde dehydrogenase family 9 member A1: LOC144664032.
  Indole-3-acetaldehyde <=> Indole-3-acetate. Indole-3-acetaldehyde + NAD+ + H2O <=> Indole-3-acetate + NADH + H+ (R02678, EC 1.2.1.3). Catalysed by aldehyde dehydrogenase family 9 member A1: LOC144664032.
  L-Kynurenine <=> 4-(2-Aminophenyl)-2,4-dioxobutanoate. L-Kynurenine + 2-Oxoglutarate <=> 4-(2-Aminophenyl)-2,4-dioxobutanoate + L-Glutamate (R01956, EC 2.6.1.7). Catalysed by kynurenine---oxoglutarate transaminase / cysteine-S-conjugate beta-lyase / glutamine---phenylpyruvate transaminase: LOC144632088, LOC144632110.
  Nicotinate D-ribonucleotide <=> Deamino-NAD+. Deamino-NAD+ + H2O <=> AMP + Nicotinate D-ribonucleotide (R03004, EC 3.6.1.9). Catalysed by ectonucleotide pyrophosphatase/phosphodiesterase family member 1/3: LOC144639160.
  Nicotinate D-ribonucleotide <=> Nicotinate D-ribonucleoside. Nicotinate D-ribonucleotide + H2O <=> Nicotinate D-ribonucleoside + Orthophosphate (R03346, EC 3.1.3.5). Catalysed by 5'-nucleotidase: LOC144643516, LOC144649408.
  NAD+ <=> Nicotinamide. NAD+ + Histone N6-acetyl-L-lysine + H2O <=> Nicotinamide + Histone-L-lysine + O-Acetyl-ADP-ribose + H+ (R10633, EC 2.3.1.286). Catalysed by NAD-dependent protein deacetylase sirtuin 3: LOC144631306 (144631306); NAD-dependent protein deacetylase sirtuin 5: LOC144651808 (144651808).
  NAD+ <=> Nicotinamide. NAD+ + Protein N6-acetyl-L-lysine + H2O <=> Nicotinamide + Protein lysine + O-Acetyl-ADP-ribose + H+ (R10634, EC 2.3.1.286). Catalysed by NAD-dependent protein deacetylase sirtuin 3: LOC144631306; NAD-dependent protein deacetylase sirtuin 5: LOC144651808.
  NAD+ <=> NADP+. NADPH + NAD+ + H+ <=> NADP+ + NADH + H+ (R13176, EC 7.1.1.1). Catalysed by proton-translocating NAD(P)+ transhydrogenase: LOC144653008 (144653008).
  dGDP <=> dGTP. dGTP + Pyruvate <=> dGDP + Phosphoenolpyruvate (R01858, EC 2.7.1.40). Catalysed by pyruvate kinase: LOC144644857.
  Links Enzyme N6-(lipoyl)lysine + 4-Methyl-2-oxopentanoate and [Dihydrolipoyllysine-residue (2-methylpropanoyl)transferase] S-(3-methylbutanoyl)dihydrolipoyllysine. 4-Methyl-2-oxopentanoate + Enzyme N6-(lipoyl)lysine <=> [Dihydrolipoyllysine-residue (2-methylpropanoyl)transferase] S-(3-methylbutanoyl)dihydrolipoyllysine + CO2 (R01702, EC 1.2.4.4). Catalysed by 2-oxoisovalerate dehydrogenase E1 component subunit alpha: LOC144634305.
  L-Arginine <=> N(omega)-Hydroxyarginine. L-Arginine + Oxygen + NADPH + H+ <=> N(omega)-Hydroxyarginine + NADP+ + H2O (R00558, EC 1.14.13.39). Catalysed by nitric-oxide synthase, brain: LOC144647100 (144647100), LOC144647106 (144647106), LOC144647108 (144647108).
  N(omega)-Hydroxyarginine <=> Nitric oxide. NADPH + 2 N(omega)-Hydroxyarginine + 2 Oxygen + H+ <=> NADP+ + 2 Nitric oxide + 2 L-Citrulline + 2 H2O (R00111, EC 1.14.13.39). Catalysed by nitric-oxide synthase, brain: LOC144647100, LOC144647106, LOC144647108.
  4-Guanidinobutanoate <=> 4-Aminobutanoate. L-Arginine + 4-Aminobutanoate <=> L-Ornithine + 4-Guanidinobutanoate (R01989, EC 2.1.4.1). Catalysed by glycine amidinotransferase: LOC144643923, LOC144644853.
  L-Citrulline <=> L-Arginine. 2 L-Arginine + 4 Oxygen + 3 NADPH + 3 H+ <=> 2 Nitric oxide + 2 L-Citrulline + 3 NADP+ + 4 H2O (R00557, EC 1.14.13.39). Catalysed by nitric-oxide synthase, brain: LOC144647100, LOC144647106, LOC144647108.
  D-Gluconic acid <=> 6-Phospho-D-gluconate. ATP + D-Gluconic acid <=> ADP + 6-Phospho-D-gluconate (R01737, EC 2.7.1.12). Catalysed by gluconokinase: LOC144641588 (144641588).
  Pregnenolone <=> 3beta-Hydroxypregn-5-en-20-one sulfate. Pregnenolone + Sulfate <=> 3beta-Hydroxypregn-5-en-20-one sulfate + H2O (R08942, EC 3.1.6.2). Catalysed by steryl-sulfatase: LOC144642875, LOC144642878, LOC144642915, LOC144642916.
  Dehydroepiandrosterone <=> Dehydroepiandrosterone sulfate. Dehydroepiandrosterone sulfate + H2O <=> Dehydroepiandrosterone + Sulfate (R03404, EC 3.1.6.2). Catalysed by steryl-sulfatase: LOC144642875, LOC144642878, LOC144642915, LOC144642916.
  dTTP <=> dTMP. dTTP + H2O <=> dTMP + Diphosphate (R11323, EC 3.6.1.9). Catalysed by ectonucleotide pyrophosphatase/phosphodiesterase family member 1/3: LOC144639160.
  Thymidine <=> dTMP. dTMP + H2O <=> Thymidine + Orthophosphate (R01569, EC 3.1.3.5). Catalysed by 5'-nucleotidase: LOC144643516, LOC144649408.
  Urea <=> HCO3-. Urea + 2 H2O <=> HCO3- + 2 Ammonia (R13420, EC 3.5.1.5). Catalysed by urease: LOC144657578 (144657578).
  Tetrahydrobiopterin <=> Dihydrobiopterin. Dihydrobiopterin + NADH + H+ <=> Tetrahydrobiopterin + NAD+ (R01793, EC 1.5.1.34). Catalysed by dihydropteridine reductase: LOC144643051 (144643051).
  Tetrahydrobiopterin <=> Dihydrobiopterin. Dihydrobiopterin + NADPH + H+ <=> Tetrahydrobiopterin + NADP+ (R01794, EC 1.5.1.34). Catalysed by dihydropteridine reductase: LOC144643051.
  Sphinganine <=> Sphinganine 1-phosphate. ATP + Sphinganine <=> ADP + Sphinganine 1-phosphate (R02976, EC 2.7.1.91). Catalysed by sphingosine kinase: LOC144632275.
  Sphinganine <=> Dihydroceramide. Dihydroceramide + H2O <=> Fatty acid + Sphinganine (R06518, EC 3.5.1.23). Catalysed by dihydroceramidase: LOC144662509 (144662509).
  Sphinganine <=> Sphinganine 1-phosphate. Sphinganine 1-phosphate + H2O <=> Sphinganine + Orthophosphate (R06520, EC 3.1.3.4). Catalysed by phospholipid phosphatase: LOC144638265, LOC144638268, LOC144638269.
  N-Acylsphingosine <=> Ceramide 1-phosphate. ATP + N-Acylsphingosine <=> ADP + Ceramide 1-phosphate (R01495, EC 2.7.1.138). Catalysed by ceramide kinase: LOC144628099 (144628099), LOC144629030 (144629030).
  Sphingosine <=> Sphingosine 1-phosphate. Sphingosine 1-phosphate + H2O <=> Sphingosine + Orthophosphate (R06521, EC 3.1.3.4). Catalysed by phospholipid phosphatase: LOC144638265, LOC144638268, LOC144638269.
  N-Acylsphingosine <=> Sphingomyelin. Sphingomyelin + H2O <=> N-Acylsphingosine + Choline phosphate (R02541, EC 3.1.4.12). Catalysed by sphingomyelin phosphodiesterase: LOC144646850 (144646850).
  N-Acylsphingosine <=> Ceramide 1-phosphate. Ceramide 1-phosphate + H2O <=> N-Acylsphingosine + Orthophosphate (R06522, EC 3.1.3.4). Catalysed by phospholipid phosphatase: LOC144638265, LOC144638268, LOC144638269.
  5-Oxoproline <=> L-Glutamate. ATP + 5-Oxoproline + 2 H2O <=> ADP + Orthophosphate + L-Glutamate (R00251, EC 3.5.2.9). Catalysed by 5-oxoprolinase (ATP-hydrolysing): LOC144649162 (144649162), LOC144651190 (144651190).
  Propanoate <=> Propanoyl-CoA. ATP + Propanoate + CoA <=> AMP + Diphosphate + Propanoyl-CoA (R00925, EC 6.2.1.1, 6.2.1.17). Catalysed by acetyl-CoA synthetase: LOC144634926, LOC144646675; propionyl-CoA synthetase: LOC144631747 (144631747).
  D-myo-Inositol 1,4,5-trisphosphate <=> 1D-myo-Inositol 1,3,4,5-tetrakisphosphate. 1D-myo-Inositol 1,3,4,5-tetrakisphosphate + H2O <=> D-myo-Inositol 1,4,5-trisphosphate + Orthophosphate (R03434, EC 3.1.3.62). Catalysed by multiple inositol-polyphosphate phosphatase / 2,3-bisphosphoglycerate 3-phosphatase: LOC144631993, LOC144634586, LOC144635616, LOC144636006.
  1D-myo-Inositol 1,3,4,5-tetrakisphosphate <=> 1D-myo-Inositol 1,3,4-trisphosphate. ATP + 1D-myo-Inositol 1,3,4-trisphosphate <=> ADP + 1D-myo-Inositol 1,3,4,5-tetrakisphosphate (R03428, EC 2.7.1.159). Catalysed by inositol-1,3,4-trisphosphate 5/6-kinase / inositol-tetrakisphosphate 1-kinase: LOC144634504.
  D-myo-Inositol 1,4,5-trisphosphate <=> 1D-myo-Inositol 1,4,5,6-tetrakisphosphate. ATP + D-myo-Inositol 1,4,5-trisphosphate <=> ADP + 1D-myo-Inositol 1,4,5,6-tetrakisphosphate (R05800, EC 2.7.1.151). Catalysed by inositol-polyphosphate multikinase: LOC144665884.
  1D-myo-Inositol 1,4,5,6-tetrakisphosphate <=> 1D-myo-Inositol 1,3,4,5,6-pentakisphosphate. ATP + 1D-myo-Inositol 1,4,5,6-tetrakisphosphate <=> ADP + 1D-myo-Inositol 1,3,4,5,6-pentakisphosphate (R05801, EC 2.7.1.151). Catalysed by inositol-polyphosphate multikinase: LOC144665884.
  4-Aminobutyraldehyde <=> 4-Aminobutanoate. 4-Aminobutyraldehyde + NADP+ + H2O <=> 4-Aminobutanoate + NADPH + H+ (R01986, EC 1.2.1.3). Catalysed by aldehyde dehydrogenase family 9 member A1: LOC144664032.
  4-Aminobutyraldehyde <=> 4-Aminobutanoate. 4-Aminobutyraldehyde + NAD+ + H2O <=> 4-Aminobutanoate + NADH + H+ (R02549, EC 1.2.1.3). Catalysed by aldehyde dehydrogenase family 9 member A1: LOC144664032.
  1-Organyl-2-lyso-sn-glycero-3-phosphocholine <=> 1-Radyl-2-acyl-sn-glycero-3-phosphocholine. 1-Radyl-2-acyl-sn-glycero-3-phosphocholine + H2O <=> 1-Organyl-2-lyso-sn-glycero-3-phosphocholine + Carboxylate (R07387, EC 3.1.1.4). Catalysed by secretory phospholipase A2: LOC144644125, LOC144644127, LOC144644128, LOC144644157, LOC144644160, LOC144644161, LOC144644391; cytosolic phospholipase A2: LOC144646573.
  Phosphatidylethanolamine <=> Phosphatidate. Phosphatidylethanolamine + H2O <=> Ethanolamine + Phosphatidate (R02051, EC 3.1.4.4). Catalysed by phospholipase D3/4: LOC144637740, LOC144640284.
  D-Glucose 6-phosphate <=> D-Glucose. ATP + D-Glucose <=> ADP + D-Glucose 6-phosphate (R00299, EC 2.7.1.1). Catalysed by hexokinase: LOC144642592.
  D-Glucose 6-phosphate <=> 1D-myo-Inositol 3-phosphate (R07324, EC 5.5.1.4). Catalysed by myo-inositol-1-phosphate synthase: LOC144636704 (144636704).
  Lactosylceramide <=> Lactosylceramide sulfate. 3'-Phosphoadenylyl sulfate + Lactosylceramide <=> Adenosine 3',5'-bisphosphate + Lactosylceramide sulfate (R12960, EC 2.8.2.11). Catalysed by galactosylceramide sulfotransferase: LOC144667515.
  Cys-Gly <=> Glycine + L-Cysteine. Cys-Gly + H2O <=> L-Cysteine + Glycine (R00899, EC 3.4.11.1). Catalysed by leucyl aminopeptidase: LOC144643364 (144643364).
  Glutathione <=> R-S-Glutathione. RX + Glutathione <=> Halide + R-S-Glutathione (R03522, EC 2.5.1.18). Catalysed by glutathione S-transferase kappa 1: LOC144657694 (144657694).
  R-S-Cysteinylglycine <=> S-Substituted L-cysteine. R-S-Cysteinylglycine + H2O <=> S-Substituted L-cysteine + Glycine (R04951, EC 3.4.11.1). Catalysed by leucyl aminopeptidase: LOC144643364.
  Glutathione disulfide <=> Glutathione. 2 Glutathione + NADP+ <=> Glutathione disulfide + NADPH + H+ (R00115, EC 1.8.1.7). Catalysed by glutathione reductase (NADPH): LOC144662122 (144662122).
  Glutathione <=> 5-Oxoproline + Cys-Gly. Glutathione <=> Cys-Gly + 5-Oxoproline (R11861, EC 4.3.2.7). Catalysed by glutathione-specific gamma-glutamylcyclotransferase: LOC144631866 (144631866), LOC144634698 (144634698).
  Glutathione disulfide <=> Glutathione. Hydrogen peroxide + 2 Glutathione <=> Glutathione disulfide + 2 H2O (R00274, EC 1.11.1.9). Catalysed by glutathione peroxidase: LOC144638038 (144638038).
  Glutathione disulfide <=> Glutathione. 2 Glutathione + ROOH <=> Glutathione disulfide + H2O + ROH (R12578, EC 1.11.1.27). Catalysed by peroxiredoxin 6: LOC144630305, LOC144630313.
  Dolichyl diphosphate <=> Dolichyl phosphate. Dolichyl diphosphate + H2O <=> Dolichyl phosphate + Orthophosphate (R01004, EC 3.6.1.43). Catalysed by dolichyldiphosphatase: LOC144665949 (144665949).
  P1,P3-Bis(5'-adenosyl) triphosphate <=> ADP. P1,P3-Bis(5'-adenosyl) triphosphate + H2O <=> ADP + AMP (R00187, EC 3.6.1.29). Catalysed by bis(5'-adenosyl)-triphosphatase: LOC144647068 (144647068).
  Ethanol <=> Acetaldehyde. Ethanol + NADP+ <=> Acetaldehyde + NADPH + H+ (R00746, EC 1.1.1.2). Catalysed by alcohol dehydrogenase (NADP+): LOC144639413.
  Acyl-[acyl-carrier protein] <=> trans-2,3-Dehydroacyl-[acyl-carrier protein]. Acyl-[acyl-carrier protein] + NADP+ <=> trans-2,3-Dehydroacyl-[acyl-carrier protein] + NADPH + H+ (R01404, EC 1.3.1.-). Catalysed by fatty acid synthase, animal type: LOC144632149; mitochondrial enoyl-[acyl-carrier protein] reductase / trans-2-enoyl-CoA reductase: LOC144646439.
  Deoxycytidine <=> dCMP. dCMP + H2O <=> Deoxycytidine + Orthophosphate (R01664, EC 3.1.3.5). Catalysed by 5'-nucleotidase: LOC144643516, LOC144649408.
  Butanoic acid <=> Butanoyl-CoA. ATP + Butanoic acid + CoA <=> AMP + Diphosphate + Butanoyl-CoA (R01176, EC 6.2.1.2). Catalysed by medium-chain acyl-CoA synthetase: LOC144633849 (144633849), LOC144644498 (144644498), LOC144648767 (144648767), LOC144651021 (144651021), LOC144652554 (144652554), LOC144652555 (144652555), LOC144652556 (144652556), LOC144652557 (144652557).
  D-Glucosamine <=> D-Glucosamine 6-phosphate. ATP + D-Glucosamine <=> ADP + D-Glucosamine 6-phosphate (R01961, EC 2.7.1.1). Catalysed by hexokinase: LOC144642592.
  Imidazole-4-acetaldehyde <=> Imidazole-4-acetate. Imidazole-4-acetaldehyde + NAD+ + H2O <=> Imidazole-4-acetate + NADH + H+ (R04065, EC 1.2.1.3). Catalysed by aldehyde dehydrogenase family 9 member A1: LOC144664032.
  Arachidonate <=> Phosphatidylcholine. Phosphatidylcholine + H2O <=> 1-Acyl-sn-glycero-3-phosphocholine + Arachidonate (R01317, EC 3.1.1.4). Catalysed by secretory phospholipase A2: LOC144644125, LOC144644127, LOC144644128, LOC144644157, LOC144644160, LOC144644161, LOC144644391; cytosolic phospholipase A2: LOC144646573.
  Nicotinamide-beta-riboside <=> Nicotinamide D-ribonucleotide. Nicotinamide D-ribonucleotide + H2O <=> Nicotinamide-beta-riboside + Orthophosphate (R02323, EC 3.1.3.5). Catalysed by 5'-nucleotidase: LOC144643516, LOC144649408.
  Nicotinamide D-ribonucleotide <=> NAD+. NAD+ + H2O <=> AMP + Nicotinamide D-ribonucleotide (R00103, EC 3.6.1.9). Catalysed by ectonucleotide pyrophosphatase/phosphodiesterase family member 1/3: LOC144639160.
  Deoxyuridine <=> dUMP. dUMP + H2O <=> Deoxyuridine + Orthophosphate (R02102, EC 3.1.3.5). Catalysed by 5'-nucleotidase: LOC144643516, LOC144649408.
  Deoxyuridine <=> Uracil. Deoxyuridine + Orthophosphate <=> Uracil + 2-Deoxy-D-ribose 1-phosphate (R02484, EC 2.4.2.3). Catalysed by uridine phosphorylase: LOC144660505.
  (R)-Lactaldehyde <=> Methylglyoxal. (R)-Lactaldehyde + NAD+ <=> Methylglyoxal + NADH + H+ (R02527, EC 1.1.1.79). Catalysed by glyoxylate/hydroxypyruvate reductase: LOC144650332.
  N-Trimethyl-2-aminoethylphosphonate <=> CMP-N-trimethyl-2-aminoethylphosphonate. CTP + N-Trimethyl-2-aminoethylphosphonate <=> Diphosphate + CMP-N-trimethyl-2-aminoethylphosphonate (R02590, EC 2.7.7.15). Catalysed by choline-phosphate cytidylyltransferase: LOC144664499.
  Leukotriene B4 <=> Leukotriene A4. Leukotriene A4 + H2O <=> Leukotriene B4 (R03057, EC 3.3.2.6). Catalysed by leukotriene-A4 hydrolase: LOC144629022 (144629022).
  4-Trimethylammoniobutanal <=> 4-Trimethylammoniobutanoate. 4-Trimethylammoniobutanal + NAD+ + H2O <=> 4-Trimethylammoniobutanoate + NADH + H+ (R03283, EC 1.2.1.3, 1.2.1.47). Catalysed by aldehyde dehydrogenase family 9 member A1: LOC144664032.
  1-(1-Alkenyl)-sn-glycero-3-phosphoethanolamine <=> sn-Glycero-3-phosphoethanolamine. 1-(1-Alkenyl)-sn-glycero-3-phosphoethanolamine + H2O <=> Aldehyde + sn-Glycero-3-phosphoethanolamine (R03415, EC 3.3.2.2). Catalysed by alkenylglycerophosphocholine hydrolase: LOC144632094 (144632094), LOC144632179 (144632179).
  N6,N6,N6-Trimethyl-L-lysine <=> (3S)-3-Hydroxy-N6,N6,N6-trimethyl-L-lysine. N6,N6,N6-Trimethyl-L-lysine + 2-Oxoglutarate + Oxygen <=> (3S)-3-Hydroxy-N6,N6,N6-trimethyl-L-lysine + Succinate + CO2 (R03451, EC 1.14.11.8). Catalysed by trimethyllysine dioxygenase: LOC144632824 (144632824).
  1D-myo-Inositol 3,4,5,6-tetrakisphosphate <=> 1D-myo-Inositol 1,3,4,5,6-pentakisphosphate. ATP + 1D-myo-Inositol 3,4,5,6-tetrakisphosphate <=> ADP + 1D-myo-Inositol 1,3,4,5,6-pentakisphosphate (R03479, EC 2.7.1.134). Catalysed by inositol-1,3,4-trisphosphate 5/6-kinase / inositol-tetrakisphosphate 1-kinase: LOC144634504.
  Carbamate <=> Carbamoyl phosphate. ATP + Carbamate <=> ADP + Carbamoyl phosphate (R01395, EC 6.3.5.5). Catalysed by carbamoyl-phosphate synthase / aspartate carbamoyltransferase / dihydroorotase: LOC144646595.
  L-Selenocysteine <=> L-Alanine + Hydrogen selenide. L-Selenocysteine + Reduced acceptor <=> Hydrogen selenide + L-Alanine + Acceptor (R03599, EC 4.4.1.16). Catalysed by selenocysteine lyase: LOC144640656 (144640656), LOC144649836 (144649836), LOC144649842 (144649842).
  Selenophosphoric acid <=> L-Selenocysteinyl-tRNA(Sec). O-Phosphoseryl-tRNA(Sec) + Selenophosphoric acid + H2O <=> L-Selenocysteinyl-tRNA(Sec) + 2 Orthophosphate (R08224, EC 2.9.1.2). Catalysed by O-phospho-L-seryl-tRNASec:L-selenocysteinyl-tRNA synthase: LOC144643316 (144643316).
  Linoleate <=> Phosphatidylcholine. Phosphatidylcholine + H2O <=> 1-Acyl-sn-glycero-3-phosphocholine + Linoleate (R07064, EC 3.1.1.4). Catalysed by secretory phospholipase A2: LOC144644125, LOC144644127, LOC144644128, LOC144644157, LOC144644160, LOC144644161, LOC144644391; cytosolic phospholipase A2: LOC144646573.
  Glutaminyl-tRNA <=> L-Glutamine. ATP + L-Glutamine + tRNA(Gln) <=> AMP + Diphosphate + Glutaminyl-tRNA (R03652, EC 6.1.1.18). Catalysed by glutaminyl-tRNA synthetase: LOC144629003 (144629003).
  2-Acyl-1-alkyl-sn-glycero-3-phosphate <=> 1-Alkyl-2-acylglycerol. 2-Acyl-1-alkyl-sn-glycero-3-phosphate + H2O <=> 1-Alkyl-2-acylglycerol + Orthophosphate (R04162, EC 3.1.3.4). Catalysed by phospholipid phosphatase: LOC144638265, LOC144638268, LOC144638269.
  2-Methylbut-2-enoyl-CoA <=> (S)-2-Methylbutanoyl-CoA. (S)-2-Methylbutanoyl-CoA + Acceptor <=> 2-Methylbut-2-enoyl-CoA + Reduced acceptor (R03172, EC 1.3.8.7). Catalysed by acyl-CoA dehydrogenase: LOC144634911.
  2-Aminoethylphosphonate <=> CMP-2-aminoethylphosphonate. CTP + 2-Aminoethylphosphonate <=> Diphosphate + CMP-2-aminoethylphosphonate (R04247, EC 2.7.7.14). Catalysed by ethanolamine-phosphate cytidylyltransferase: LOC144646763.
  O-1-Alk-1-enyl-2-acyl-sn-glycero-3-phosphoethanolamine <=> 2-Acyl-1-(1-alkenyl)-sn-glycero-3-phosphate. O-1-Alk-1-enyl-2-acyl-sn-glycero-3-phosphoethanolamine + H2O <=> 2-Acyl-1-(1-alkenyl)-sn-glycero-3-phosphate + Ethanolamine (R07385, EC 3.1.4.4). Catalysed by phospholipase D3/4: LOC144637740, LOC144640284.
  Phosphatidylinositol-3,4,5-trisphosphate <=> 1-Phosphatidyl-D-myo-inositol 4,5-bisphosphate. Phosphatidylinositol-3,4,5-trisphosphate + H2O <=> 1-Phosphatidyl-D-myo-inositol 4,5-bisphosphate + Orthophosphate (R04513, EC 3.1.3.67). Catalysed by phosphatidylinositol-3,4,5-trisphosphate 3-phosphatase and dual-specificity protein phosphatase PTEN: LOC144650825.
  Phosphatidylinositol-3,4,5-trisphosphate <=> 1-Phosphatidyl-D-myo-inositol 4,5-bisphosphate. ATP + 1-Phosphatidyl-D-myo-inositol 4,5-bisphosphate <=> ADP + Phosphatidylinositol-3,4,5-trisphosphate (R04545, EC 2.7.1.153). Catalysed by phosphatidylinositol-4,5-bisphosphate 3-kinase catalytic subunit alpha/beta/delta: LOC144658105 (144658105), LOC144658108 (144658108), LOC144658979 (144658979).
  5-Hydroxyindoleacetaldehyde <=> 5-Hydroxyindoleacetate. 5-Hydroxyindoleacetaldehyde + NAD+ + H2O <=> 5-Hydroxyindoleacetate + H+ + NADH (R04903, EC 1.2.1.3). Catalysed by aldehyde dehydrogenase family 9 member A1: LOC144664032.
  Se-Methyl-L-selenocysteine <=> Methaneselenol. Se-Methyl-L-selenocysteine + H2O <=> Pyruvate + Ammonia + Methaneselenol (R09366, EC 4.4.1.13). Catalysed by kynurenine---oxoglutarate transaminase / cysteine-S-conjugate beta-lyase / glutamine---phenylpyruvate transaminase: LOC144632088, LOC144632110.
  L-Selenocystathionine <=> Selenohomocysteine. L-Selenocystathionine + H2O <=> Selenohomocysteine + Ammonia + Pyruvate (R04941, EC 4.4.1.13). Catalysed by kynurenine---oxoglutarate transaminase / cysteine-S-conjugate beta-lyase / glutamine---phenylpyruvate transaminase: LOC144632088, LOC144632110.
  D-Arabitol <=> D-Xylulose. D-Arabitol + NADP+ <=> D-Xylulose + NADPH + H+ (R07143, EC 1.1.1.287). Catalysed by D-arabinitol dehydrogenase (NADP+): LOC144648869 (144648869), LOC144650778 (144650778).
  D-Arabitol <=> D-Ribulose. D-Arabitol + NADP+ <=> D-Ribulose + NADPH + H+ (R07144, EC 1.1.1.287). Catalysed by D-arabinitol dehydrogenase (NADP+): LOC144648869, LOC144650778.
  1-(1-Alkenyl)-sn-glycero-3-phosphoethanolamine <=> O-1-Alk-1-enyl-2-acyl-sn-glycero-3-phosphoethanolamine. O-1-Alk-1-enyl-2-acyl-sn-glycero-3-phosphoethanolamine + H2O <=> 1-(1-Alkenyl)-sn-glycero-3-phosphoethanolamine + Carboxylate (R07379, EC 3.1.1.4). Catalysed by secretory phospholipase A2: LOC144644125, LOC144644127, LOC144644128, LOC144644157, LOC144644160, LOC144644161, LOC144644391; cytosolic phospholipase A2: LOC144646573.
  1-(1-Alkenyl)-sn-glycero-3-phosphoethanolamine <=> 1-(1-Alkenyl)-sn-glycero-3-phosphate. 1-(1-Alkenyl)-sn-glycero-3-phosphoethanolamine + H2O <=> 1-(1-Alkenyl)-sn-glycero-3-phosphate + Ethanolamine (R07388, EC 3.1.4.39). Catalysed by lysophospholipase D: LOC144646840 (144646840).
  9-cis-Retinal <=> 9-cis-Retinoic acid. 9-cis-Retinal + NAD+ + H2O <=> 9-cis-Retinoic acid + NADH + H+ (R08385, EC 1.2.1.36). Catalysed by retinal dehydrogenase: LOC144641489, LOC144661655, LOC144661666, LOC144661675.
  Links Long-chain acyl-CoA and CoA. Long-chain acyl-CoA + H2O <=> Long-chain fatty acid + CoA (R09450, EC 3.1.2.2). Catalysed by acyl-coenzyme A thioesterase 7: LOC144658870.
  Phosphatidylinositol-3,4,5-trisphosphate <=> 1-Phosphatidyl-1D-myo-inositol 3,4-bisphosphate. Phosphatidylinositol-3,4,5-trisphosphate + H2O <=> 1-Phosphatidyl-1D-myo-inositol 3,4-bisphosphate + Orthophosphate (R09827, EC 3.1.3.36, 3.1.3.86). Catalysed by phosphatidylinositol-3,4,5-trisphosphate 5-phosphatase 2: LOC144662187 (144662187); inositol polyphosphate 5-phosphatase INPP5E: LOC144665157; synaptojanin: LOC144651135.
  1-Phosphatidyl-1D-myo-inositol 3,5-bisphosphate <=> 1-Phosphatidyl-1D-myo-inositol 5-phosphate. 1-Phosphatidyl-1D-myo-inositol 3,5-bisphosphate + H2O <=> 1-Phosphatidyl-1D-myo-inositol 5-phosphate + Orthophosphate (R10928, EC 3.1.3.95). Catalysed by myotubularin-related protein 14: LOC144629023 (144629023), LOC144639779 (144639779).
  1-Phosphatidyl-1D-myo-inositol 5-phosphate <=> 1-Phosphatidyl-D-myo-inositol 4,5-bisphosphate. ATP + 1-Phosphatidyl-1D-myo-inositol 5-phosphate <=> ADP + 1-Phosphatidyl-D-myo-inositol 4,5-bisphosphate (R05803, EC 2.7.1.149). Catalysed by 1-phosphatidylinositol-5-phosphate 4-kinase: LOC144661510 (144661510).
  1-Phosphatidyl-1D-myo-inositol 3,5-bisphosphate <=> 1-Phosphatidyl-1D-myo-inositol 3-phosphate. 1-Phosphatidyl-1D-myo-inositol 3,5-bisphosphate + H2O <=> 1-Phosphatidyl-1D-myo-inositol 3-phosphate + Orthophosphate (R12124, EC 3.1.3.-). Catalysed by phosphatidylinositol 3,5-bisphosphate 5-phosphatase: LOC144657325 (144657325).
  C22966 <=> C22967. C22966 + H2O <=> C22967 + Unsaturated fatty acid (R13395, EC 3.1.1.-). Catalysed by post-GPI attachment to proteins factor 3: LOC144659576.
  Acyl-[acyl-carrier protein] + Malonyl-[acyl-carrier protein] <=> 3-Oxoacyl-[acyl-carrier protein] + CO2 + Acyl-carrier protein (R02768, EC 2.3.1.179). Catalysed by 3-oxoacyl-[acyl-carrier-protein] synthase II: LOC144659692.

Other genes on the map
  LOC144662276 (144662276): ubiquinol-cytochrome c reductase subunit 6 [K00416]
  LOC144647180 (144647180): ubiquinol-cytochrome c reductase subunit 9 [K00419]
  LOC144665529 (144665529): stearoyl-CoA desaturase (Delta-9 desaturase) [K00507; EC 1.14.19.1]
  LOC144665570 (144665570): stearoyl-CoA desaturase (Delta-9 desaturase) [K00507; EC 1.14.19.1]
  LOC144666141 (144666141): stearoyl-CoA desaturase (Delta-9 desaturase) [K00507; EC 1.14.19.1]
  LOC144644257 (144644257): F-type H+-transporting ATPase subunit b [K02127]
  LOC144657696 (144657696): F-type H+-transporting ATPase subunit alpha [K02132]
  LOC144660972 (144660972): F-type H+-transporting ATPase subunit beta [K02133; EC 7.1.2.2]
  LOC144637668 (144637668): F-type H+-transporting ATPase subunit delta [K02134]
  LOC144629136 (144629136): F-type H+-transporting ATPase subunit gamma [K02136]
  LOC144632627 (144632627): F-type H+-transporting ATPase subunit d [K02138]
  LOC144664710 (144664710): V-type H+-transporting ATPase subunit H [K02144]
  LOC144643586 (144643586): V-type H+-transporting ATPase subunit B [K02147]
  LOC144644137 (144644137): V-type H+-transporting ATPase subunit E [K02150]
  LOC144643359 (144643359): V-type H+-transporting ATPase subunit e [K02153]
  LOC144661377 (144661377): V-type H+-transporting ATPase subunit a [K02154]
  LOC144638292 (144638292): V-type H+-transporting ATPase 21kDa proteolipid subunit [K03661]
  LOC144660536 (144660536): NADH dehydrogenase (ubiquinone) 1 alpha subcomplex subunit 8 [K03952]
  LOC144643737 (144643737): NADH dehydrogenase (ubiquinone) 1 beta subcomplex subunit 8 [K03964]
  LOC144665235 (144665235): GPI-anchor transamidase subunit K [K05290]
  LOC144635565 (144635565): cytochrome c [K08738]
  LOC144641793 (144641793): NADH dehydrogenase (ubiquinone) 1 alpha subcomplex subunit 13 [K11353]

Modules complete in this genome
  C10-C20 isoprenoid biosynthesis, non-plant eukaryotes (M00367)
  De novo purine biosynthesis, PRPP + glutamine => IMP (M00048)
  Adenine ribonucleotide biosynthesis, IMP => ADP,ATP (M00049)
  beta-Oxidation, acyl-CoA synthesis (M00086)
  Creatine pathway (M00047)
  V-type ATPase, eukaryotes (M00160)
  Fatty acid biosynthesis, elongation (M00083)
  Phosphatidylethanolamine (PE) biosynthesis, ethanolamine => PE (M00092)
  Betaine metabolism, animals, betaine => glycine (M00974)
  NAD biosynthesis, tryptophan => quinolinate => NAD (M00912)
  GPI-anchor remodeling (M00983)
  GDP-Man biosynthesis, Man => GDP-Man (M01015)
